One subsystem of AGORA 1.03 Lactobacillus helveticus DSM 20075, a genome-scale metabolic model of Lactobacillus helveticus DSM 20075: 3 reactions and 1 gene.

1. Cobinamide adenyltransferase, EC 2.5.1.17
   ATP + Cobinamide + H+ <=> Adenosyl cobinamide + triphosphate(5-)  (cytosol)
   Genes: 585520.4.peg.249

2. cob(I)alamin adenosyltransferase, EC 2.5.1.17
   ATP + Cob(I)alamin + H+ <=> Adenosylcobalamin + triphosphate(5-)  (cytosol)
   Genes: 585520.4.peg.249

3. cob(I)yrinic acid a,c-diamide adenosyltransferase, EC 2.5.1.17
   ATP + Cob(I)yrinate a,c diamide + H+ => Adenosyl cobyrinate diamide + triphosphate(5-)  (cytosol)
   Genes: 585520.4.peg.249

Subsystem: Vitamin B12 metabolism